LR_RA (itsamit/BovineGut): Glycerolipid metabolism
Organism: an organism or community that the file does not name
5 reactions and 9 genes.
The model file names no subsystems; reactions are grouped by the subsystem or pathway that their identifiers have in BiGG, VMH, KEGG or MetaCyc, so a group may be only a fragment of its pathway.

reaction | equation | compartment | EC | gene rule | PMID
rxn00615_c0ra: ATP:glycerol 3-phosphotransferase | Glycerol + ATP ⇌ ADP + H+ + Glycerol-3-phosphate | c0ra | 2.7.1.30 | fig|6666666.1104744.peg.2513 | -
rxn00763_c0ra: Glycerol:NAD+ oxidoreductase | NAD + Glycerol ⇌ NADH + H+ + D-Glyceraldehyde | c0ra | 1.1.1.-, 1.1.1.1, 1.1.1.21 | fig|6666666.1104744.peg.3680 or fig|6666666.1104744.peg.3371 or fig|6666666.1104744.peg.3437 | -
rxn00762_c0lr: glycerol NAD plus 2 oxidoreductase | NAD + Glycerol ⇌ Glycerone + NADH + H+ | c0lr | 1.1.1.6 | fig|6666666.1104740.peg.526 or fig|6666666.1104740.peg.526 | -
rxn00744_c0lr: ATP:glycerone phosphotransferase | ATP + Glycerone ⇌ ADP + H+ + Glycerone-phosphate | c0lr | 2.7.1.29 | fig|6666666.1104740.peg.1673 | -
rxn00763_c0lr: Glycerol:NAD+ oxidoreductase | NAD + Glycerol ⇌ NADH + H+ + D-Glyceraldehyde | c0lr | 1.1.1.-, 1.1.1.1, 1.1.1.21 | fig|6666666.1104740.peg.1872 or fig|6666666.1104740.peg.721 or fig|6666666.1104740.peg.1532 | -

Genes: fig|6666666.1104744.peg.2513, fig|6666666.1104744.peg.3680, fig|6666666.1104744.peg.3371, fig|6666666.1104744.peg.3437, fig|6666666.1104740.peg.526, fig|6666666.1104740.peg.1872, fig|6666666.1104740.peg.721, fig|6666666.1104740.peg.1532, fig|6666666.1104740.peg.1673